A KEGG organism pathway
Organism: Xenorhabdus budapestensis (Prokaryotes > Bacteria > Enterobacteria > Xenorhabdus) (part 1 of 8)
Projected from a reference pathway through KEGG orthologs, so not all of it need apply to this organism.

Reaction sequence 1
1. Acetyl-[acyl-carrier protein] + Malonyl-[acyl-carrier protein] <=> Acetoacetyl-[acp]. Acetyl-[acyl-carrier protein] + Malonyl-[acyl-carrier protein] <=> Acetoacetyl-[acp] + CO2 + Acyl-carrier protein (R04355, EC 2.3.1.179, 2.3.1.41). Catalysed by 3-oxoacyl-[acyl-carrier-protein] synthase I: fabB (HGO23_07475); 3-oxoacyl-[acyl-carrier-protein] synthase II: fabF (HGO23_08355).
2. Acetoacetyl-[acp] <=> (3R)-3-Hydroxybutanoyl-[acyl-carrier protein]. (3R)-3-Hydroxybutanoyl-[acyl-carrier protein] + NADP+ <=> Acetoacetyl-[acp] + NADPH + H+ (R04533, EC 1.1.1.100). Catalysed by 3-oxoacyl-[acyl-carrier protein] reductase: HGO23_07590, fabG (HGO23_08345), HGO23_15170.
3. (3R)-3-Hydroxybutanoyl-[acyl-carrier protein] <=> But-2-enoyl-[acyl-carrier protein]. (3R)-3-Hydroxybutanoyl-[acyl-carrier protein] <=> But-2-enoyl-[acyl-carrier protein] + H2O (R04428, EC 4.2.1.59). Catalysed by 3-hydroxyacyl-[acyl-carrier protein] dehydratase / trans-2-decenoyl-[acyl-carrier protein] isomerase: fabA (HGO23_12220); 3-hydroxyacyl-[acyl-carrier-protein] dehydratase: fabZ (HGO23_16625).
4. But-2-enoyl-[acyl-carrier protein] <=> Butyryl-[acp]. Butyryl-[acp] + NAD+ <=> But-2-enoyl-[acyl-carrier protein] + NADH + H+ (R04429, EC 1.3.1.9). Catalysed by enoyl-[acyl-carrier protein] reductase I: fabI (HGO23_09265). Alternatively: Butyryl-[acp] + NADP+ <=> But-2-enoyl-[acyl-carrier protein] + NADPH + H+ (R04430, EC 1.3.1.10). Catalysed by enoyl-[acyl-carrier protein] reductase I: fabI.
5. Butyryl-[acp] + Malonyl-[acyl-carrier protein] <=> 3-Oxohexanoyl-[acp]. Butyryl-[acp] + Malonyl-[acyl-carrier protein] <=> 3-Oxohexanoyl-[acp] + CO2 + Acyl-carrier protein (R04952, EC 2.3.1.179, 2.3.1.41). Catalysed by 3-oxoacyl-[acyl-carrier-protein] synthase I: fabB; 3-oxoacyl-[acyl-carrier-protein] synthase II: fabF.
6. 3-Oxohexanoyl-[acp] <=> (3R)-3-Hydroxyhexanoyl-[acyl-carrier protein]. (3R)-3-Hydroxyhexanoyl-[acyl-carrier protein] + NADP+ <=> 3-Oxohexanoyl-[acp] + NADPH + H+ (R04953, EC 1.1.1.100). Catalysed by 3-oxoacyl-[acyl-carrier protein] reductase: HGO23_07590, fabG, HGO23_15170.
7. (3R)-3-Hydroxyhexanoyl-[acyl-carrier protein] <=> trans-Hex-2-enoyl-[acp]. (3R)-3-Hydroxyhexanoyl-[acyl-carrier protein] <=> trans-Hex-2-enoyl-[acp] + H2O (R04954, EC 4.2.1.59). Catalysed by 3-hydroxyacyl-[acyl-carrier protein] dehydratase / trans-2-decenoyl-[acyl-carrier protein] isomerase: fabA; 3-hydroxyacyl-[acyl-carrier-protein] dehydratase: fabZ.
8. trans-Hex-2-enoyl-[acp] <=> Hexanoyl-[acp]. Hexanoyl-[acp] + NAD+ <=> trans-Hex-2-enoyl-[acp] + NADH + H+ (R04955, EC 1.3.1.9). Catalysed by enoyl-[acyl-carrier protein] reductase I: fabI. Alternatively: Hexanoyl-[acp] + NADP+ <=> trans-Hex-2-enoyl-[acp] + NADPH + H+ (R04956, EC 1.3.1.10). Catalysed by enoyl-[acyl-carrier protein] reductase I: fabI.
9. Hexanoyl-[acp] + Malonyl-[acyl-carrier protein] <=> 3-Oxooctanoyl-[acp]. Hexanoyl-[acp] + Malonyl-[acyl-carrier protein] <=> 3-Oxooctanoyl-[acp] + CO2 + Acyl-carrier protein (R04957, EC 2.3.1.179, 2.3.1.41). Catalysed by 3-oxoacyl-[acyl-carrier-protein] synthase I: fabB; 3-oxoacyl-[acyl-carrier-protein] synthase II: fabF.
10. 3-Oxooctanoyl-[acp] <=> (3R)-3-Hydroxyoctanoyl-[acyl-carrier protein]. (3R)-3-Hydroxyoctanoyl-[acyl-carrier protein] + NADP+ <=> 3-Oxooctanoyl-[acp] + NADPH + H+ (R04536, EC 1.1.1.100). Catalysed by 3-oxoacyl-[acyl-carrier protein] reductase: HGO23_07590, fabG, HGO23_15170.
11. (3R)-3-Hydroxyoctanoyl-[acyl-carrier protein] <=> trans-Oct-2-enoyl-[acp]. (3R)-3-Hydroxyoctanoyl-[acyl-carrier protein] <=> trans-Oct-2-enoyl-[acp] + H2O (R04537, EC 4.2.1.59). Catalysed by 3-hydroxyacyl-[acyl-carrier protein] dehydratase / trans-2-decenoyl-[acyl-carrier protein] isomerase: fabA; 3-hydroxyacyl-[acyl-carrier-protein] dehydratase: fabZ.
12. trans-Oct-2-enoyl-[acp] <=> Octanoyl-[acp]. Octanoyl-[acp] + NAD+ <=> trans-Oct-2-enoyl-[acp] + NADH + H+ (R04958, EC 1.3.1.9). Catalysed by enoyl-[acyl-carrier protein] reductase I: fabI. Alternatively: Octanoyl-[acp] + NADP+ <=> trans-Oct-2-enoyl-[acp] + NADPH + H+ (R04959, EC 1.3.1.10). Catalysed by enoyl-[acyl-carrier protein] reductase I: fabI.
13. Octanoyl-[acp] + Malonyl-[acyl-carrier protein] <=> 3-Oxodecanoyl-[acp]. Octanoyl-[acp] + Malonyl-[acyl-carrier protein] <=> 3-Oxodecanoyl-[acp] + CO2 + Acyl-carrier protein (R04960, EC 2.3.1.179, 2.3.1.41). Catalysed by 3-oxoacyl-[acyl-carrier-protein] synthase I: fabB; 3-oxoacyl-[acyl-carrier-protein] synthase II: fabF.
14. 3-Oxodecanoyl-[acp] <=> (3R)-3-Hydroxydecanoyl-[acyl-carrier protein]. (3R)-3-Hydroxydecanoyl-[acyl-carrier protein] + NADP+ <=> 3-Oxodecanoyl-[acp] + NADPH (R04534, EC 1.1.1.100). Catalysed by 3-oxoacyl-[acyl-carrier protein] reductase: HGO23_07590, fabG, HGO23_15170.
15. (3R)-3-Hydroxydecanoyl-[acyl-carrier protein] <=> trans-Dec-2-enoyl-[acp]. (3R)-3-Hydroxydecanoyl-[acyl-carrier protein] <=> trans-Dec-2-enoyl-[acp] + H2O (R04535, EC 4.2.1.59). Catalysed by 3-hydroxyacyl-[acyl-carrier protein] dehydratase / trans-2-decenoyl-[acyl-carrier protein] isomerase: fabA; 3-hydroxyacyl-[acyl-carrier-protein] dehydratase: fabZ.
16. trans-Dec-2-enoyl-[acp] <=> Decanoyl-[acp]. Decanoyl-[acp] + NAD+ <=> trans-Dec-2-enoyl-[acp] + NADH + H+ (R04961, EC 1.3.1.9). Catalysed by enoyl-[acyl-carrier protein] reductase I: fabI. Alternatively: Decanoyl-[acp] + NADP+ <=> trans-Dec-2-enoyl-[acp] + NADPH + H+ (R04962, EC 1.3.1.10). Catalysed by enoyl-[acyl-carrier protein] reductase I: fabI.
17. Decanoyl-[acp] + Malonyl-[acyl-carrier protein] <=> 3-Oxododecanoyl-[acp]. Decanoyl-[acp] + Malonyl-[acyl-carrier protein] <=> 3-Oxododecanoyl-[acp] + CO2 + Acyl-carrier protein (R04963, EC 2.3.1.179, 2.3.1.41). Catalysed by 3-oxoacyl-[acyl-carrier-protein] synthase I: fabB; 3-oxoacyl-[acyl-carrier-protein] synthase II: fabF.
18. 3-Oxododecanoyl-[acp] <=> (3R)-3-Hydroxydodecanoyl-[acyl-carrier protein]. (3R)-3-Hydroxydodecanoyl-[acyl-carrier protein] + NADP+ <=> 3-Oxododecanoyl-[acp] + NADPH + H+ (R04964, EC 1.1.1.100). Catalysed by 3-oxoacyl-[acyl-carrier protein] reductase: HGO23_07590, fabG, HGO23_15170.
19. (3R)-3-Hydroxydodecanoyl-[acyl-carrier protein] <=> trans-Dodec-2-enoyl-[acp]. (3R)-3-Hydroxydodecanoyl-[acyl-carrier protein] <=> trans-Dodec-2-enoyl-[acp] + H2O (R04965, EC 4.2.1.59). Catalysed by 3-hydroxyacyl-[acyl-carrier protein] dehydratase / trans-2-decenoyl-[acyl-carrier protein] isomerase: fabA; 3-hydroxyacyl-[acyl-carrier-protein] dehydratase: fabZ.
20. trans-Dodec-2-enoyl-[acp] <=> Dodecanoyl-[acyl-carrier protein]. Dodecanoyl-[acyl-carrier protein] + NAD+ <=> trans-Dodec-2-enoyl-[acp] + NADH + H+ (R04724, EC 1.3.1.9). Catalysed by enoyl-[acyl-carrier protein] reductase I: fabI. Alternatively: Dodecanoyl-[acyl-carrier protein] + NADP+ <=> trans-Dodec-2-enoyl-[acp] + NADPH + H+ (R04725, EC 1.3.1.10). Catalysed by enoyl-[acyl-carrier protein] reductase I: fabI.
21. Dodecanoyl-[acyl-carrier protein] + Malonyl-[acyl-carrier protein] <=> 3-Oxotetradecanoyl-[acp]. Dodecanoyl-[acyl-carrier protein] + Malonyl-[acyl-carrier protein] <=> 3-Oxotetradecanoyl-[acp] + CO2 + Acyl-carrier protein (R04726, EC 2.3.1.179, 2.3.1.41). Catalysed by 3-oxoacyl-[acyl-carrier-protein] synthase I: fabB; 3-oxoacyl-[acyl-carrier-protein] synthase II: fabF.
22. 3-Oxotetradecanoyl-[acp] <=> (3R)-3-Hydroxytetradecanoyl-[acyl-carrier protein]. (3R)-3-Hydroxytetradecanoyl-[acyl-carrier protein] + NADP+ <=> 3-Oxotetradecanoyl-[acp] + NADPH + H+ (R04566, EC 1.1.1.100). Catalysed by 3-oxoacyl-[acyl-carrier protein] reductase: HGO23_07590, fabG, HGO23_15170.
23. (3R)-3-Hydroxytetradecanoyl-[acyl-carrier protein] <=> trans-Tetradec-2-enoyl-[acp]. (3R)-3-Hydroxytetradecanoyl-[acyl-carrier protein] <=> trans-Tetradec-2-enoyl-[acp] + H2O (R04568, EC 4.2.1.59). Catalysed by 3-hydroxyacyl-[acyl-carrier protein] dehydratase / trans-2-decenoyl-[acyl-carrier protein] isomerase: fabA; 3-hydroxyacyl-[acyl-carrier-protein] dehydratase: fabZ.
24. trans-Tetradec-2-enoyl-[acp] <=> Tetradecanoyl-[acp]. Tetradecanoyl-[acp] + NAD+ <=> trans-Tetradec-2-enoyl-[acp] + NADH + H+ (R04966, EC 1.3.1.9). Catalysed by enoyl-[acyl-carrier protein] reductase I: fabI. Alternatively: Tetradecanoyl-[acp] + NADP+ <=> trans-Tetradec-2-enoyl-[acp] + NADPH + H+ (R04967, EC 1.3.1.10). Catalysed by enoyl-[acyl-carrier protein] reductase I: fabI.
25. Tetradecanoyl-[acp] + Malonyl-[acyl-carrier protein] <=> 3-Oxohexadecanoyl-[acp]. Tetradecanoyl-[acp] + Malonyl-[acyl-carrier protein] <=> 3-Oxohexadecanoyl-[acp] + CO2 + Acyl-carrier protein (R04968, EC 2.3.1.179, 2.3.1.41). Catalysed by 3-oxoacyl-[acyl-carrier-protein] synthase I: fabB; 3-oxoacyl-[acyl-carrier-protein] synthase II: fabF.
26. 3-Oxohexadecanoyl-[acp] <=> (3R)-3-Hydroxypalmitoyl-[acyl-carrier protein]. (3R)-3-Hydroxypalmitoyl-[acyl-carrier protein] + NADP+ <=> 3-Oxohexadecanoyl-[acp] + NADPH + H+ (R04543, EC 1.1.1.100). Catalysed by 3-oxoacyl-[acyl-carrier protein] reductase: HGO23_07590, fabG, HGO23_15170.
27. (3R)-3-Hydroxypalmitoyl-[acyl-carrier protein] <=> trans-Hexadec-2-enoyl-[acp]. (3R)-3-Hydroxypalmitoyl-[acyl-carrier protein] <=> trans-Hexadec-2-enoyl-[acp] + H2O (R04544, EC 4.2.1.59). Catalysed by 3-hydroxyacyl-[acyl-carrier protein] dehydratase / trans-2-decenoyl-[acyl-carrier protein] isomerase: fabA; 3-hydroxyacyl-[acyl-carrier-protein] dehydratase: fabZ.
28. trans-Hexadec-2-enoyl-[acp] <=> Hexadecanoyl-[acp]. Hexadecanoyl-[acp] + NAD+ <=> trans-Hexadec-2-enoyl-[acp] + NADH + H+ (R04969, EC 1.3.1.9). Catalysed by enoyl-[acyl-carrier protein] reductase I: fabI. Alternatively: Hexadecanoyl-[acp] + NADP+ <=> trans-Hexadec-2-enoyl-[acp] + NADPH + H+ (R04970, EC 1.3.1.10). Catalysed by enoyl-[acyl-carrier protein] reductase I: fabI.

Reaction sequence 2 (genes listed for only part of it)
1. Palmitoyl-CoA <=> trans-Hexadec-2-enoyl-CoA. Palmitoyl-CoA + FAD <=> trans-Hexadec-2-enoyl-CoA + FADH2 (R01279, EC 1.3.99.-). Catalysed by acyl-CoA dehydrogenase: fadE (HGO23_14235).
2. trans-Hexadec-2-enoyl-CoA <=> (S)-3-Hydroxyhexadecanoyl-CoA. (S)-3-Hydroxyhexadecanoyl-CoA <=> trans-Hexadec-2-enoyl-CoA + H2O (R04738, EC 4.2.1.17). Catalysed by enoyl-CoA hydratase: HGO23_00635; 3-hydroxyacyl-CoA dehydrogenase / enoyl-CoA hydratase / 3-hydroxybutyryl-CoA epimerase: fadJ (HGO23_07385); 3-hydroxyacyl-CoA dehydrogenase / enoyl-CoA hydratase / 3-hydroxybutyryl-CoA epimerase / enoyl-CoA isomerase: fadB (HGO23_03865).
3. (S)-3-Hydroxyhexadecanoyl-CoA <=> 3-Oxopalmitoyl-CoA. (S)-3-Hydroxyhexadecanoyl-CoA + NAD+ <=> 3-Oxopalmitoyl-CoA + NADH + H+ (R04737, EC 1.1.1.35). Catalysed by 3-hydroxyacyl-CoA dehydrogenase / enoyl-CoA hydratase / 3-hydroxybutyryl-CoA epimerase: fadJ; 3-hydroxyacyl-CoA dehydrogenase / enoyl-CoA hydratase / 3-hydroxybutyryl-CoA epimerase / enoyl-CoA isomerase: fadB.
4. 3-Oxopalmitoyl-CoA <=> Tetradecanoyl-CoA + Acetyl-CoA. Tetradecanoyl-CoA + Acetyl-CoA <=> CoA + 3-Oxopalmitoyl-CoA (R03991, EC 2.3.1.16). Catalysed by acetyl-CoA acyltransferase: fadA (HGO23_03860), fadI (HGO23_07380).
5. Tetradecanoyl-CoA <=> trans-Tetradec-2-enoyl-CoA. Tetradecanoyl-CoA + FAD <=> trans-Tetradec-2-enoyl-CoA + FADH2 (R03990, EC 1.3.99.-). Catalysed by acyl-CoA dehydrogenase: fadE.
6. trans-Tetradec-2-enoyl-CoA <=> (S)-3-Hydroxytetradecanoyl-CoA. (S)-3-Hydroxytetradecanoyl-CoA <=> trans-Tetradec-2-enoyl-CoA + H2O (R04740, EC 4.2.1.17). Catalysed by enoyl-CoA hydratase: HGO23_00635; 3-hydroxyacyl-CoA dehydrogenase / enoyl-CoA hydratase / 3-hydroxybutyryl-CoA epimerase: fadJ; 3-hydroxyacyl-CoA dehydrogenase / enoyl-CoA hydratase / 3-hydroxybutyryl-CoA epimerase / enoyl-CoA isomerase: fadB.
7. (S)-3-Hydroxytetradecanoyl-CoA <=> 3-Oxotetradecanoyl-CoA. (S)-3-Hydroxytetradecanoyl-CoA + NAD+ <=> 3-Oxotetradecanoyl-CoA + NADH (R04739, EC 1.1.1.35). Catalysed by 3-hydroxyacyl-CoA dehydrogenase / enoyl-CoA hydratase / 3-hydroxybutyryl-CoA epimerase: fadJ; 3-hydroxyacyl-CoA dehydrogenase / enoyl-CoA hydratase / 3-hydroxybutyryl-CoA epimerase / enoyl-CoA isomerase: fadB.
8. 3-Oxotetradecanoyl-CoA <=> Lauroyl-CoA + Acetyl-CoA. Lauroyl-CoA + Acetyl-CoA <=> CoA + 3-Oxotetradecanoyl-CoA (R03858, EC 2.3.1.16). Catalysed by acetyl-CoA acyltransferase: fadA, fadI.
9. Lauroyl-CoA <=> 2-trans-Dodecenoyl-CoA. Lauroyl-CoA + FAD <=> 2-trans-Dodecenoyl-CoA + FADH2 (R03857, EC 1.3.99.-). Catalysed by acyl-CoA dehydrogenase: fadE.
10. 2-trans-Dodecenoyl-CoA <=> (S)-3-Hydroxydodecanoyl-CoA. (S)-3-Hydroxydodecanoyl-CoA <=> 2-trans-Dodecenoyl-CoA + H2O (R04170, EC 4.2.1.17). Catalysed by enoyl-CoA hydratase: HGO23_00635; 3-hydroxyacyl-CoA dehydrogenase / enoyl-CoA hydratase / 3-hydroxybutyryl-CoA epimerase: fadJ; 3-hydroxyacyl-CoA dehydrogenase / enoyl-CoA hydratase / 3-hydroxybutyryl-CoA epimerase / enoyl-CoA isomerase: fadB.
11. (S)-3-Hydroxydodecanoyl-CoA <=> 3-Oxododecanoyl-CoA. (S)-3-Hydroxydodecanoyl-CoA + NAD+ <=> 3-Oxododecanoyl-CoA + NADH + H+ (R04741, EC 1.1.1.35). Catalysed by 3-hydroxyacyl-CoA dehydrogenase / enoyl-CoA hydratase / 3-hydroxybutyryl-CoA epimerase: fadJ; 3-hydroxyacyl-CoA dehydrogenase / enoyl-CoA hydratase / 3-hydroxybutyryl-CoA epimerase / enoyl-CoA isomerase: fadB.
12. 3-Oxododecanoyl-CoA <=> Decanoyl-CoA + Acetyl-CoA. Decanoyl-CoA + Acetyl-CoA <=> CoA + 3-Oxododecanoyl-CoA (R04742, EC 2.3.1.16). Catalysed by acetyl-CoA acyltransferase: fadA, fadI.
13. Decanoyl-CoA <=> trans-Dec-2-enoyl-CoA. Decanoyl-CoA + FAD <=> trans-Dec-2-enoyl-CoA + FADH2 (R04754, EC 1.3.99.-). Catalysed by acyl-CoA dehydrogenase: fadE.
14. trans-Dec-2-enoyl-CoA <=> (S)-Hydroxydecanoyl-CoA. (S)-Hydroxydecanoyl-CoA <=> trans-Dec-2-enoyl-CoA + H2O (R04744, EC 4.2.1.17). Catalysed by enoyl-CoA hydratase: HGO23_00635; 3-hydroxyacyl-CoA dehydrogenase / enoyl-CoA hydratase / 3-hydroxybutyryl-CoA epimerase: fadJ; 3-hydroxyacyl-CoA dehydrogenase / enoyl-CoA hydratase / 3-hydroxybutyryl-CoA epimerase / enoyl-CoA isomerase: fadB.
15. (S)-Hydroxydecanoyl-CoA <=> 3-Oxodecanoyl-CoA. Reaction R04743. No gene is listed for this step.
16. 3-Oxodecanoyl-CoA <=> Octanoyl-CoA + Acetyl-CoA. Octanoyl-CoA + Acetyl-CoA <=> CoA + 3-Oxodecanoyl-CoA (R03778, EC 2.3.1.16). Catalysed by acetyl-CoA acyltransferase: fadA, fadI.
17. Octanoyl-CoA <=> trans-Oct-2-enoyl-CoA. Octanoyl-CoA + FAD <=> trans-Oct-2-enoyl-CoA + FADH2 (R03777, EC 1.3.99.-). Catalysed by acyl-CoA dehydrogenase: fadE.
18. trans-Oct-2-enoyl-CoA <=> (S)-3-Hydroxyoctanoyl-CoA. (S)-3-Hydroxyoctanoyl-CoA <=> trans-Oct-2-enoyl-CoA + H2O (R04746, EC 4.2.1.17). Catalysed by enoyl-CoA hydratase: HGO23_00635; 3-hydroxyacyl-CoA dehydrogenase / enoyl-CoA hydratase / 3-hydroxybutyryl-CoA epimerase: fadJ; 3-hydroxyacyl-CoA dehydrogenase / enoyl-CoA hydratase / 3-hydroxybutyryl-CoA epimerase / enoyl-CoA isomerase: fadB.
19. (S)-3-Hydroxyoctanoyl-CoA <=> 3-Oxooctanoyl-CoA. (S)-3-Hydroxyoctanoyl-CoA + NAD+ <=> 3-Oxooctanoyl-CoA + NADH + H+ (R04745, EC 1.1.1.35). Catalysed by 3-hydroxyacyl-CoA dehydrogenase / enoyl-CoA hydratase / 3-hydroxybutyryl-CoA epimerase: fadJ; 3-hydroxyacyl-CoA dehydrogenase / enoyl-CoA hydratase / 3-hydroxybutyryl-CoA epimerase / enoyl-CoA isomerase: fadB.
20. 3-Oxooctanoyl-CoA <=> Hexanoyl-CoA + Acetyl-CoA. Hexanoyl-CoA + Acetyl-CoA <=> CoA + 3-Oxooctanoyl-CoA (R04747, EC 2.3.1.16). Catalysed by acetyl-CoA acyltransferase: fadA, fadI.
21. Hexanoyl-CoA <=> trans-Hex-2-enoyl-CoA. Hexanoyl-CoA + FAD <=> trans-Hex-2-enoyl-CoA + FADH2 (R04751, EC 1.3.99.-). Catalysed by acyl-CoA dehydrogenase: fadE.
22. trans-Hex-2-enoyl-CoA <=> (S)-Hydroxyhexanoyl-CoA. (S)-Hydroxyhexanoyl-CoA <=> trans-Hex-2-enoyl-CoA + H2O (R04749, EC 4.2.1.17). Catalysed by enoyl-CoA hydratase: HGO23_00635; 3-hydroxyacyl-CoA dehydrogenase / enoyl-CoA hydratase / 3-hydroxybutyryl-CoA epimerase: fadJ; 3-hydroxyacyl-CoA dehydrogenase / enoyl-CoA hydratase / 3-hydroxybutyryl-CoA epimerase / enoyl-CoA isomerase: fadB.
23. (S)-Hydroxyhexanoyl-CoA <=> 3-Oxohexanoyl-CoA. (S)-Hydroxyhexanoyl-CoA + NAD+ <=> 3-Oxohexanoyl-CoA + NADH + H+ (R04748, EC 1.1.1.35). Catalysed by 3-hydroxyacyl-CoA dehydrogenase / enoyl-CoA hydratase / 3-hydroxybutyryl-CoA epimerase: fadJ; 3-hydroxyacyl-CoA dehydrogenase / enoyl-CoA hydratase / 3-hydroxybutyryl-CoA epimerase / enoyl-CoA isomerase: fadB.
24. 3-Oxohexanoyl-CoA <=> Butanoyl-CoA + Acetyl-CoA. Acetyl-CoA + Butanoyl-CoA <=> CoA + 3-Oxohexanoyl-CoA (R01177, EC 2.3.1.16). Catalysed by acetyl-CoA acyltransferase: fadA, fadI.
25. Butanoyl-CoA <=> Crotonoyl-CoA. Butanoyl-CoA + FAD <=> FADH2 + Crotonoyl-CoA (R01175, EC 1.3.99.-). Catalysed by acyl-CoA dehydrogenase: fadE.
26. Crotonoyl-CoA <=> (S)-3-Hydroxybutanoyl-CoA. (S)-3-Hydroxybutanoyl-CoA <=> Crotonoyl-CoA + H2O (R03026, EC 4.2.1.17). Catalysed by enoyl-CoA hydratase: HGO23_00635; 3-hydroxyacyl-CoA dehydrogenase / enoyl-CoA hydratase / 3-hydroxybutyryl-CoA epimerase: fadJ; 3-hydroxyacyl-CoA dehydrogenase / enoyl-CoA hydratase / 3-hydroxybutyryl-CoA epimerase / enoyl-CoA isomerase: fadB.
27. (S)-3-Hydroxybutanoyl-CoA <=> Acetoacetyl-CoA. (S)-3-Hydroxybutanoyl-CoA + NAD+ <=> Acetoacetyl-CoA + NADH + H+ (R01975, EC 1.1.1.35). Catalysed by 3-hydroxyacyl-CoA dehydrogenase / enoyl-CoA hydratase / 3-hydroxybutyryl-CoA epimerase: fadJ; 3-hydroxyacyl-CoA dehydrogenase / enoyl-CoA hydratase / 3-hydroxybutyryl-CoA epimerase / enoyl-CoA isomerase: fadB.
28. Acetoacetyl-CoA <=> Acetyl-CoA. 2 Acetyl-CoA <=> CoA + Acetoacetyl-CoA (R00238, EC 2.3.1.16). Catalysed by acetyl-CoA acyltransferase: fadA, fadI.

Reaction sequence 3 (genes listed for only part of it)
1. GTP <=> Formamidopyrimidine nucleoside triphosphate. GTP + H2O <=> Formamidopyrimidine nucleoside triphosphate (R00428, EC 3.5.4.16). Catalysed by GTP cyclohydrolase IA: folE (HGO23_12665).
2. Formamidopyrimidine nucleoside triphosphate <=> 2,5-Diaminopyrimidine nucleoside triphosphate. Formamidopyrimidine nucleoside triphosphate + H2O <=> 2,5-Diaminopyrimidine nucleoside triphosphate + Formate (R05046, EC 3.5.4.16). Catalysed by GTP cyclohydrolase IA: folE.
3. 2,5-Diaminopyrimidine nucleoside triphosphate <=> 2,5-Diamino-6-(5'-triphosphoryl-3',4'-trihydroxy-2'-oxopentyl)-amino-4-oxopyrimidine (R05048, EC 3.5.4.16). Catalysed by GTP cyclohydrolase IA: folE.
4. 2,5-Diamino-6-(5'-triphosphoryl-3',4'-trihydroxy-2'-oxopentyl)-amino-4-oxopyrimidine <=> 7,8-Dihydroneopterin 3'-triphosphate. 7,8-Dihydroneopterin 3'-triphosphate + H2O <=> 2,5-Diamino-6-(5'-triphosphoryl-3',4'-trihydroxy-2'-oxopentyl)-amino-4-oxopyrimidine (R04639, EC 3.5.4.16). Catalysed by GTP cyclohydrolase IA: folE.
5. 7,8-Dihydroneopterin 3'-triphosphate <=> Dihydroneopterin phosphate. 7,8-Dihydroneopterin 3'-triphosphate + H2O <=> Dihydroneopterin phosphate + Diphosphate (R04638, EC 3.6.1.67). Catalysed by dihydroneopterin triphosphate diphosphatase: nudB (HGO23_10715).
6. Dihydroneopterin phosphate <=> 7,8-Dihydroneopterin. Reaction R04621. No gene is listed for this step.
- Alternative to steps 5-6: 7,8-Dihydroneopterin 3'-triphosphate <=> 7,8-Dihydroneopterin. 7,8-Dihydroneopterin 3'-triphosphate + 3 H2O <=> 7,8-Dihydroneopterin + 3 Orthophosphate (R04620, EC 3.1.3.1). Catalysed by alkaline phosphatase: phoA (HGO23_03140).
7. 7,8-Dihydroneopterin <=> 6-(Hydroxymethyl)-7,8-dihydropterin. 7,8-Dihydroneopterin <=> Glycolaldehyde + 6-(Hydroxymethyl)-7,8-dihydropterin (R03504, EC 4.1.2.25). Catalysed by 7,8-dihydroneopterin aldolase/epimerase/oxygenase: folB (HGO23_17100).
8. 6-(Hydroxymethyl)-7,8-dihydropterin <=> 6-Hydroxymethyl-7,8-dihydropterin diphosphate. ATP + 6-(Hydroxymethyl)-7,8-dihydropterin <=> AMP + 6-Hydroxymethyl-7,8-dihydropterin diphosphate (R03503, EC 2.7.6.3). Catalysed by 2-amino-4-hydroxy-6-hydroxymethyldihydropteridine diphosphokinase: folK (HGO23_04835).
9. From the product of step 7: 6-(Hydroxymethyl)-7,8-dihydropterin <=> Dihydropteroate. 6-(Hydroxymethyl)-7,8-dihydropterin + 4-Aminobenzoate <=> Dihydropteroate + H2O (R03066, EC 2.5.1.15). Catalysed by dihydropteroate synthase: folP (HGO23_17740).
10. From the product of step 8: 6-Hydroxymethyl-7,8-dihydropterin diphosphate <=> Dihydropteroate. 6-Hydroxymethyl-7,8-dihydropterin diphosphate + 4-Aminobenzoate <=> Diphosphate + Dihydropteroate (R03067, EC 2.5.1.15). Catalysed by dihydropteroate synthase: folP.
11. Dihydropteroate <=> Dihydrofolate. ATP + Dihydropteroate + L-Glutamate <=> ADP + Orthophosphate + Dihydrofolate (R02237, EC 6.3.2.12, 6.3.2.17). Catalysed by dihydrofolate synthase / folylpolyglutamate synthase: folC (HGO23_07530).
12. Dihydrofolate <=> Tetrahydrofolate. Tetrahydrofolate + NAD+ <=> Dihydrofolate + NADH + H+ (R00936, EC 1.5.1.3). Catalysed by dihydrofolate reductase: folA (HGO23_16995). Alternatively: Tetrahydrofolate + NADP+ <=> Dihydrofolate + NADPH + H+ (R00939, EC 1.5.1.3). Catalysed by dihydrofolate reductase: folA.

Reaction sequence 4
1. beta-D-Glucose 6-phosphate <=> D-Glucono-1,5-lactone 6-phosphate. beta-D-Glucose 6-phosphate + NADP+ <=> D-Glucono-1,5-lactone 6-phosphate + NADPH + H+ (R02736, EC 1.1.1.363, 1.1.1.49). Catalysed by glucose-6-phosphate 1-dehydrogenase: zwf (HGO23_10635). Alternatively: beta-D-Glucose 6-phosphate + NAD+ <=> D-Glucono-1,5-lactone 6-phosphate + NADH + H+ (R10907, EC 1.1.1.363). Catalysed by glucose-6-phosphate 1-dehydrogenase: zwf.
2. D-Glucono-1,5-lactone 6-phosphate <=> 6-Phospho-D-gluconate. D-Glucono-1,5-lactone 6-phosphate + H2O <=> 6-Phospho-D-gluconate (R02035, EC 3.1.1.31). Catalysed by 6-phosphogluconolactonase: pgl (HGO23_13285).
3. 6-Phospho-D-gluconate <=> D-Ribulose 5-phosphate. 6-Phospho-D-gluconate + NADP+ <=> D-Ribulose 5-phosphate + CO2 + NADPH + H+ (R01528, EC 1.1.1.44). Catalysed by 6-phosphogluconate dehydrogenase: gndA (HGO23_12595). Alternatively: 6-Phospho-D-gluconate + NAD+ <=> D-Ribulose 5-phosphate + CO2 + NADH + H+ (R10221, EC 1.1.1.343). Catalysed by 6-phosphogluconate dehydrogenase: gndA.
4. D-Ribulose 5-phosphate <=> D-Xylulose 5-phosphate (R01529, EC 5.1.3.1). Catalysed by ribulose-phosphate 3-epimerase: rpe (HGO23_00330).
5. From the product of step 3: D-Ribulose 5-phosphate <=> D-Ribose 5-phosphate. D-Ribose 5-phosphate <=> D-Ribulose 5-phosphate (R01056, EC 5.3.1.6). Catalysed by ribose 5-phosphate isomerase A: rpiA (HGO23_15365).
6. D-Ribose 5-phosphate + D-Xylulose 5-phosphate <=> Sedoheptulose 7-phosphate + D-Glyceraldehyde 3-phosphate. Sedoheptulose 7-phosphate + D-Glyceraldehyde 3-phosphate <=> D-Ribose 5-phosphate + D-Xylulose 5-phosphate (R01641, EC 2.2.1.1). Catalysed by transketolase: tkt (HGO23_05300).
7. Sedoheptulose 7-phosphate + D-Glyceraldehyde 3-phosphate <=> D-Erythrose 4-phosphate + D-Fructose 6-phosphate (R08575, EC 2.2.1.2). Catalysed by transaldolase: tal (HGO23_03465).
8. D-Erythrose 4-phosphate + D-Xylulose 5-phosphate <=> D-Fructose 6-phosphate + D-Glyceraldehyde 3-phosphate. D-Fructose 6-phosphate + D-Glyceraldehyde 3-phosphate <=> D-Erythrose 4-phosphate + D-Xylulose 5-phosphate (R01067, EC 2.2.1.1). Catalysed by transketolase: tkt.
9. D-Fructose 6-phosphate <=> alpha-D-Glucose 6-phosphate. alpha-D-Glucose 6-phosphate <=> D-Fructose 6-phosphate (R13199, EC 5.3.1.9). Catalysed by glucose-6-phosphate isomerase: pgi (HGO23_05630).
10. alpha-D-Glucose 6-phosphate <=> beta-D-Glucose 6-phosphate (R02739, EC 5.1.3.15, 5.3.1.9). Catalysed by glucose-6-phosphate 1-epimerase: HGO23_09480; glucose-6-phosphate isomerase: pgi.

Reaction sequence 5
1. Acetyl-CoA + Oxaloacetate <=> Citrate. Citrate + CoA <=> Acetyl-CoA + H2O + Oxaloacetate (R00351, EC 2.3.3.1, 2.3.3.5). Catalysed by citrate synthase: HGO23_13445; 2-methylcitrate synthase: prpC (HGO23_14955).
2. Citrate <=> Isocitrate. Citrate <=> cis-Aconitate + H2O (R01325, EC 4.2.1.3). Catalysed by aconitate hydratase 2 / 2-methylisocitrate dehydratase: acnB (HGO23_15670); aconitate hydratase A / 2-methylisocitrate dehydratase: acnA (HGO23_09755). Then: Isocitrate <=> cis-Aconitate + H2O (R01900, EC 4.2.1.3). Catalysed by aconitate hydratase 2 / 2-methylisocitrate dehydratase: acnB; aconitate hydratase A / 2-methylisocitrate dehydratase: acnA. Alternatively: Citrate <=> Isocitrate (R01324, EC 4.2.1.3). Catalysed by aconitate hydratase 2 / 2-methylisocitrate dehydratase: acnB; aconitate hydratase A / 2-methylisocitrate dehydratase: acnA.
3. Isocitrate <=> 2-Oxoglutarate. Isocitrate + NADP+ <=> Oxalosuccinate + NADPH + H+ (R01899, EC 1.1.1.42). Catalysed by isocitrate dehydrogenase: icd (HGO23_08480). Then: Oxalosuccinate <=> 2-Oxoglutarate + CO2 (R00268, EC 1.1.1.42). Catalysed by isocitrate dehydrogenase: icd. Alternatively: Isocitrate + NADP+ <=> 2-Oxoglutarate + CO2 + NADPH + H+ (R00267, EC 1.1.1.42). Catalysed by isocitrate dehydrogenase: icd.
4. 2-Oxoglutarate + Enzyme N6-(lipoyl)lysine => [Dihydrolipoyllysine-residue succinyltransferase] S-succinyldihydrolipoyllysine. 2-Oxoglutarate + Thiamin diphosphate <=> 3-Carboxy-1-hydroxypropyl-ThPP + CO2 (R00621, EC 1.2.4.2). Catalysed by 2-oxoglutarate dehydrogenase E1 component: sucA (HGO23_13420). Then: 3-Carboxy-1-hydroxypropyl-ThPP + Enzyme N6-(lipoyl)lysine <=> [Dihydrolipoyllysine-residue succinyltransferase] S-succinyldihydrolipoyllysine + Thiamin diphosphate (R03316, EC 1.2.4.2). Catalysed by 2-oxoglutarate dehydrogenase E1 component: sucA. Alternatively: 2-Oxoglutarate + Enzyme N6-(lipoyl)lysine <=> [Dihydrolipoyllysine-residue succinyltransferase] S-succinyldihydrolipoyllysine + CO2 (R01700, EC 1.2.4.2). Catalysed by 2-oxoglutarate dehydrogenase E1 component: sucA.
5. [Dihydrolipoyllysine-residue succinyltransferase] S-succinyldihydrolipoyllysine => Succinyl-CoA + Enzyme N6-(dihydrolipoyl)lysine. Succinyl-CoA + Enzyme N6-(dihydrolipoyl)lysine <=> CoA + [Dihydrolipoyllysine-residue succinyltransferase] S-succinyldihydrolipoyllysine (R02570, EC 2.3.1.61). Catalysed by 2-oxoglutarate dehydrogenase E2 component (dihydrolipoamide succinyltransferase): odhB (HGO23_13415).
6. Enzyme N6-(dihydrolipoyl)lysine <=> Enzyme N6-(lipoyl)lysine. Enzyme N6-(dihydrolipoyl)lysine + NAD+ <=> Enzyme N6-(lipoyl)lysine + NADH + H+ (R07618, EC 1.8.1.4). Catalysed by dihydrolipoyl dehydrogenase: lpdA (HGO23_15660).
7. Succinyl-CoA <=> Succinate. ATP + Succinate + CoA <=> ADP + Orthophosphate + Succinyl-CoA (R00405, EC 6.2.1.5). Catalysed by succinyl-CoA synthetase alpha subunit: sucD (HGO23_13405); succinyl-CoA synthetase beta subunit: sucC (HGO23_13410).
8. Succinate <=> Fumarate. Quinone + Succinate <=> Hydroquinone + Fumarate (R02164, EC 1.3.5.1). Catalysed by succinate dehydrogenase flavoprotein subunit: sdhA (HGO23_13430); succinate dehydrogenase iron-sulfur subunit: HGO23_13425; succinate dehydrogenase cytochrome b subunit: sdhC (HGO23_13440); succinate dehydrogenase membrane anchor subunit: sdhD (HGO23_13435); succinate dehydrogenase flavoprotein subunit: frdA (HGO23_01730); succinate dehydrogenase iron-sulfur subunit: HGO23_01725; succinate dehydrogenase subunit C: frdC (HGO23_01720); succinate dehydrogenase subunit D: frdD (HGO23_01715).
9. Fumarate <=> (S)-Malate. (S)-Malate <=> Fumarate + H2O (R01082, EC 4.2.1.2). Catalysed by fumarate hydratase, class II: fumC (HGO23_09895).
10. (S)-Malate <=> Oxaloacetate. (S)-Malate + NAD+ <=> Oxaloacetate + NADH + H+ (R00342, EC 1.1.1.37). Catalysed by malate dehydrogenase: mdh (HGO23_17805).

Reaction sequence 6
1. Pyruvate <=> (S)-2-Acetolactate. (S)-2-Acetolactate + CO2 <=> 2 Pyruvate (R00226, EC 2.2.1.6). Catalysed by acetolactate synthase I/II/III large subunit: ilvI (HGO23_15515), HGO23_18340; acetolactate synthase I/III small subunit: ilvN (HGO23_15520); acetolactate synthase II small subunit: ilvM (HGO23_18335).
2. (S)-2-Acetolactate <=> 3-Hydroxy-3-methyl-2-oxobutanoic acid (R05071, EC 1.1.1.86). Catalysed by ketol-acid reductoisomerase: ilvC (HGO23_18310).
3. 3-Hydroxy-3-methyl-2-oxobutanoic acid => (R)-2,3-Dihydroxy-3-methylbutanoate. (R)-2,3-Dihydroxy-3-methylbutanoate + NADP+ <=> 3-Hydroxy-3-methyl-2-oxobutanoic acid + NADPH + H+ (R04440, EC 1.1.1.86). Catalysed by ketol-acid reductoisomerase: ilvC.
- Alternative to steps 2-3: (S)-2-Acetolactate => (R)-2,3-Dihydroxy-3-methylbutanoate. (R)-2,3-Dihydroxy-3-methylbutanoate + NADP+ <=> (S)-2-Acetolactate + NADPH + H+ (R04439, EC 1.1.1.86). Catalysed by ketol-acid reductoisomerase: ilvC.
4. (R)-2,3-Dihydroxy-3-methylbutanoate <=> 3-Methyl-2-oxobutanoic acid. (R)-2,3-Dihydroxy-3-methylbutanoate <=> 3-Methyl-2-oxobutanoic acid + H2O (R04441, EC 4.2.1.9). Catalysed by dihydroxy-acid dehydratase: ilvD (HGO23_18325).
5. 3-Methyl-2-oxobutanoic acid <=> L-Valine. L-Valine + 2-Oxoglutarate <=> 3-Methyl-2-oxobutanoic acid + L-Glutamate (R01214, EC 2.6.1.42). Catalysed by branched-chain amino acid aminotransferase: HGO23_18330.
6. New starting compound: 2-Oxobutanoate <=> (S)-2-Aceto-2-hydroxybutanoate. Pyruvate + 2-Oxobutanoate <=> (S)-2-Aceto-2-hydroxybutanoate + CO2 (R08648, EC 2.2.1.6). Catalysed by acetolactate synthase I/II/III large subunit: ilvI, HGO23_18340; acetolactate synthase I/III small subunit: ilvN; acetolactate synthase II small subunit: ilvM.
7. (S)-2-Aceto-2-hydroxybutanoate <=> (R)-3-Hydroxy-3-methyl-2-oxopentanoate (R05069, EC 1.1.1.86). Catalysed by ketol-acid reductoisomerase: ilvC.
8. (R)-3-Hydroxy-3-methyl-2-oxopentanoate => (R)-2,3-Dihydroxy-3-methylpentanoate. (R)-2,3-Dihydroxy-3-methylpentanoate + NADP+ <=> (R)-3-Hydroxy-3-methyl-2-oxopentanoate + NADPH + H+ (R05068, EC 1.1.1.86). Catalysed by ketol-acid reductoisomerase: ilvC.
9. (R)-2,3-Dihydroxy-3-methylpentanoate <=> (S)-3-Methyl-2-oxopentanoic acid. (R)-2,3-Dihydroxy-3-methylpentanoate <=> (S)-3-Methyl-2-oxopentanoic acid + H2O (R05070, EC 4.2.1.9). Catalysed by dihydroxy-acid dehydratase: ilvD.
10. (S)-3-Methyl-2-oxopentanoic acid <=> L-Isoleucine. L-Isoleucine + 2-Oxoglutarate <=> (S)-3-Methyl-2-oxopentanoic acid + L-Glutamate (R02199, EC 2.6.1.42). Catalysed by branched-chain amino acid aminotransferase: HGO23_18330.

Reaction sequence 7
1. 5-Phospho-alpha-D-ribose 1-diphosphate + L-Glutamine <=> 5-Phosphoribosylamine. 5-Phosphoribosylamine + Diphosphate + L-Glutamate <=> L-Glutamine + 5-Phospho-alpha-D-ribose 1-diphosphate + H2O (R01072, EC 2.4.2.14). Catalysed by amidophosphoribosyltransferase: purF (HGO23_07545).

Name of this pathway: Metabolic pathways - Xenorhabdus budapestensis
KEGG pathway xbu01100
Class: Pathway map
